Path2Models BMID000000142421: Aminoacyl-tRNA biosynthesis
Organism: Enterobacter aerogenes EA1509E
25 reactions and 32 genes.
The model assigns no subsystems; reactions are grouped by the KEGG pathway of their KEGG reaction, so a group may be only a fragment of its pathway. Arrows are two-way because the pipeline did not curate directions.

- H(+) + phosphate + L-selenocysteinyl-tRNA(Sec) ⇌ selenophosphate + L-seryl-tRNA(Sec) in the intracellular. selenophosphate:L-seryl-tRNASec selenium transferase (EC 2.9.1.1), encoded by ST548_p4291 or ST548_p4947 or ST548_p5093.
- H(+) + ATP + L-serine + tRNA(Sec) ⇌ diphosphate(3-) + AMP + L-seryl-tRNA(Sec) in the intracellular. L-serine:tRNASec ligase (AMP-forming) (EC 6.1.1.11), encoded by ST548_p6114.
- ATP + L-glutamate + tRNA(Glu) ⇌ diphosphate(3-) + AMP + L-glutamyl-tRNA(Glu) in the intracellular. L-glutamate:tRNA(Glu) ligase (AMP-forming) (EC 6.1.1.17, 6.1.1.24), encoded by ST548_p8201.
- H2O + ATP + L-glutamine zwitterion + L-glutamyl-tRNA(Glu) ⇌ 2 H(+) + ADP + L-glutamate + Gln-tRNA(Gln) + phosphate in the intracellular. Glu-tRNA(Gln):L-glutamine amido-ligase(ADP-forming) (EC 6.3.5.7), encoded by ST548_p7009.
- H(+) + diphosphate(3-) + AMP + Gln-tRNA(Gln) ⇌ ATP + L-glutamine zwitterion + tRNA(Gln) in the intracellular. L-Glutamine:tRNA(Gln) ligase (AMP-forming) (EC 6.1.1.18), encoded by ST548_p5888.
- H2O + ATP + L-glutamine zwitterion + L-aspartyl-tRNA(Asn) ⇌ 2 H(+) + ADP + L-glutamate + Asn-tRNA(Asn) + phosphate in the intracellular. Asp-tRNA(Asn):L-glutamine amido-ligase (ADP-forming) (EC 6.3.5.6), encoded by ST548_p7009.
- H(+) + diphosphate(3-) + AMP + Asn-tRNA(Asn) ⇌ L-asparagine zwitterion + ATP + tRNA(Asn) in the intracellular. L-Asparagine:tRNA(Asn) ligase (AMP-forming) (EC 6.1.1.22), encoded by ST548_p6148.
- H(+) + diphosphate(3-) + AMP + L-isoleucyl-tRNA(Ile) ⇌ L-isoleucine zwitterion + ATP + tRNA(Ile) in the intracellular. L-Isoleucine:tRNA(Ile) ligase (AMP-forming) (EC 6.1.1.5), encoded by ST548_p5239.
- H(+) + diphosphate(3-) + AMP + L-histidyl-tRNA(His) ⇌ L-histidine zwitterion + ATP + tRNA(His) in the intracellular. L-Histidine:tRNA(His) ligase (AMP-forming) (EC 6.1.1.21), encoded by ST548_p3078.
- H(+) + diphosphate(3-) + AMP + L-phenylalanyl-tRNA(Phe) ⇌ ATP + tRNA(Phe) + L-phenylalanine in the intracellular. L-Phenylalanine:tRNA(Ala) ligase (AMP-forming) (EC 6.1.1.20), encoded by ST548_p6562 or ST548_p6563.
- 2 H(+) + diphosphate(3-) + AMP + Arg-tRNA(Arg) ⇌ ATP + L-argininium(1+) + tRNA(Arg) in the intracellular. L-Arginine:tRNA(Arg) ligase (AMP-forming) (EC 6.1.1.19), encoded by ST548_p7640.
- H(+) + ATP + L-cysteine zwitterion + tRNA(Cys) ⇌ diphosphate(3-) + AMP + L-cysteinyl-tRNA(Cys) in the intracellular. L-Cysteine:tRNA(Cys) ligase (AMP-forming) (EC 6.1.1.16), encoded by ST548_p5710 or ST548_p7772.
- H(+) + diphosphate(3-) + AMP + glycyl-tRNA(Gly) ⇌ glycine + ATP + tRNA(Gly) in the intracellular. glycine:tRNA(Gly) ligase (AMP-forming) (EC 6.1.1.14), encoded by ST548_p4274 or ST548_p4275.
- ATP + L-aspartate(1-) + tRNA(Asp) ⇌ diphosphate(3-) + AMP + L-aspartyl-tRNA(Asn) in the intracellular. L-Aspartate:tRNA(Asp) ligase (AMP-forming) (EC 6.1.1.12, 6.1.1.23), encoded by ST548_p7632.
- H(+) + diphosphate(3-) + AMP + L-seryl-tRNA(Ser) ⇌ ATP + L-serine + tRNA(Ser) in the intracellular. L-Serine:tRNA(Ser) ligase (AMP-forming) (EC 6.1.1.11), encoded by ST548_p6114.
- H(+) + diphosphate(3-) + AMP + Met-tRNA(Met) ⇌ ATP + L-methionine zwitterion + tRNA(Met) in the intracellular. L-Methionine:tRNAMet ligase (AMP-forming) (EC 6.1.1.10), encoded by ST548_p7932.
- H(+) + diphosphate(3-) + AMP + L-valyl-tRNA(Val) ⇌ L-valine zwitterion + ATP + tRNA(Val) in the intracellular. L-Valine:tRNAVal ligase (AMP-forming) (EC 6.1.1.9), encoded by ST548_p4971.
- H(+) + diphosphate(3-) + AMP + Ala-tRNA(Ala) ⇌ ATP + L-alanine zwitterion + tRNA(Ala) in the intracellular. L-Alanine:tRNA(Ala) ligase (AMP-forming) (EC 6.1.1.7), encoded by ST548_p3365.
- H(+) + ATP + L-lysinium(1+) + MNXM95609 ⇌ diphosphate(3-) + AMP + L-lysyl-tRNA(Lys) in the intracellular. L-Lysine:tRNALys ligase (AMP-forming) (EC 6.1.1.6), encoded by ST548_p3628 or ST548_p4868 or ST548_p5731.
- H(+) + diphosphate(3-) + AMP + Leu-tRNA(Leu) ⇌ L-leucine zwitterion + ATP + tRNA(Leu) in the intracellular. L-Leucine:tRNA(Leu) ligase (AMP-forming) (EC 6.1.1.4), encoded by ST548_p5866.
- H(+) + diphosphate(3-) + AMP + L-threonyl-tRNA(Thr) ⇌ L-threonine zwitterion + ATP + tRNA(Thr) in the intracellular. L-Threonine:tRNA(Thr) ligase (AMP-forming) (EC 6.1.1.3), encoded by ST548_p6558 or ST548_p7761.
- H(+) + diphosphate(3-) + AMP + L-tryptophyl-tRNA(Trp) ⇌ ATP + tRNA(Trp) + L-tryptophan zwitterion in the intracellular. L-Tryptophan -tRNA(Trp) ligase (AMP-forming) (EC 6.1.1.2), encoded by ST548_p4089 or ST548_p5075.
- H(+) + diphosphate(3-) + AMP + L-tyrosyl-tRNA(Tyr) ⇌ ATP + L-tyrosine zwitterion + tRNA(Tyr) in the intracellular. L-Tyrosine:tRNA(Tyr) ligase (AMP-forming) (EC 6.1.1.1), encoded by ST548_p6746.
- H(+) + diphosphate(3-) + AMP + L-prolyl-tRNA(Pro) ⇌ L-proline + ATP + tRNA(Pro) in the intracellular. L-proline:tRNA(Pro) ligase (AMP-forming) (EC 6.1.1.15), encoded by ST548_p5433.
- (6S)-5,6,7,8-tetrahydrofolate + N-formylmethionyl-tRNA(fMet) ⇌ 10-formyltetrahydrofolate(2-) + Met-tRNA(Met) in the intracellular. 10-Formyltetrahydrofolate:L-methionyl-tRNA N-formyltransferase (EC 2.1.2.9), encoded by ST548_p4021.